One subsystem of GCA_042849935.1 (dienerlab/2026_strain_course), a genome-scale metabolic model of an organism or community that the file does not name: 8 reactions and 3 genes.

1. 4-Coumarate:CoA ligase (AMP-forming), EC 6.2.1.12
   ATP + CoA + 4-Coumarate => PPi + H+ + AMP + 4-Coumaroyl-CoA  (cytosol)
   Genes: BAABZL010000001_1_2132
   KEGG R01616; MetaNetX MNXR94998

2. Caffeate:CoA ligase (AMP-forming), EC 6.2.1.12
   ATP + CoA + Caffeate => PPi + H+ + AMP + Caffeoyl-CoA  (cytosol)
   Genes: BAABZL010000001_1_2132
   KEGG R01943; MetaNetX MNXR96446

3. Ferulate:CoA ligase (AMP-forming), EC 6.2.1.34
   ATP + CoA + Ferulate => PPi + H+ + AMP + Feruloyl-CoA  (cytosol)
   Genes: BAABZL010000001_1_2132 or BAABZL010000001_1_4392
   KEGG R02194; MetaNetX MNXR99582

4. Sinapate:CoA ligase (AMP-forming), EC 6.2.1.12
   ATP + CoA + Sinapate => PPi + H+ + AMP + Sinapoyl-CoA  (cytosol)
   Genes: BAABZL010000001_1_2132
   KEGG R02221; MetaNetX MNXR107386

5. trans-Cinnamate:CoA ligase (AMP-forming), EC 6.2.1.12
   ATP + CoA + (E)-Cinnamate => PPi + H+ + AMP + Cinnamoyl-CoA  (cytosol)
   Genes: BAABZL010000001_1_2132
   KEGG R02255; MetaNetX MNXR107411

6. vanillin:NAD oxidoreductase, EC 1.2.1.67
   H2O + NAD + Vanillin => 2 H+ + NADH + Vanillate  (cytosol)
   Genes: BAABZL010000001_1_5798
   KEGG R05699; MetaNetX MNXR105208

7. 4-coumarate:CoA ligase (AMP-forming), EC 6.2.1.12
   ATP + CoA + 5-Hydroxyferulate => PPi + AMP + 5-Hydroxyferuloyl-CoA  (cytosol)
   Genes: BAABZL010000001_1_2132
   KEGG R06583; MetaNetX MNXR110369

8. Vanillin: NAD oxidoreductase (34dhbald), EC 1.2.1.67
   H2O + NAD + Protocatechualdehyde <=> H+ + NADH + Protocatechuate  (cytosol)
   Genes: BAABZL010000001_1_5798

Genes: BAABZL010000001_1_2132, BAABZL010000001_1_4392, BAABZL010000001_1_5798

Subsystem: trans-caffeate degradation (aerobic)